output_orthofinder_from_sf301 (PaulineGHG/aucomana): flavin biosynthesis I (bacteria and plants)
Organism: an organism or community that the file does not name
3 reactions and 4 genes.

- D-ribulose 5-phosphate -> H+ + formate + 1-deoxy-L-glycero-tetrulose 4-phosphate in the cytosol. 3,4 dihydroxy-2-butanone-4-phosphate synthase, encoded by EcHS_A3219.
- 3 H2O + GTP -> 2 H+ + diphosphate + 2,5-diamino-6-(5-phospho-D-ribosylamino)pyrimidin-4(3H)-one + formate in the cytosol. GTP cyclohydrolase II, encoded by EcHS_A1388.
- H+ + 2 6,7-dimethyl-8-(1-D-ribityl)lumazine -> 5-amino-6-(D-ribitylamino)uracil + riboflavin in the cytosol. riboflavin synthase, beta chain, encoded by (EcHS_A0486) or (EcHS_A1742).

Genes: EcHS_A3219, EcHS_A1388, EcHS_A0486, EcHS_A1742